AGORA2 Ruminococcus bicirculans ERR1022408: Glutamate metabolism
Organism: Ruminococcus bicirculans ERR1022408
5 reactions and 8 genes.

- D-Glutamate <-> L-glutamate in the cytosol. glutamate racemase (EC 5.1.1.3), encoded by ERR1022408.contigs.RAST.CDS.2439.
- ATP + L-glutamate + Ammonium -> ADP + L-glutamine + H+ + phosphate in the cytosol. Glutamine Synthetase (EC 6.3.1.2), encoded by ERR1022408.contigs.RAST.CDS.2671 or ERR1022408.contigs.RAST.CDS.988.
- L-glutamine + H2O -> L-glutamate + Ammonium in the cytosol. glutaminase (EC 1.4.1.13, 1.4.7.1, 3.5.1.2, 3.5.1.38, 4.3.3.6, 6.3.4.2, 6.3.5.2, 6.3.5.4, 6.3.5.5), encoded by ERR1022408.contigs.RAST.CDS.989.
- L-glutamate + H2O + NADP+ <-> 2-Oxoglutarate + H+ + NADPH + Ammonium in the cytosol. glutamate dehydrogenase (NADP) (EC 1.4.1.4), encoded by ERR1022408.contigs.RAST.CDS.1592.
- 2 L-glutamate + NADP+ <-> 2-Oxoglutarate + L-glutamine + H+ + NADPH in the cytosol. L-Glutamate:NADP+ oxidoreductase (transaminating) (EC 1.4.1.13), encoded by (ERR1022408.contigs.RAST.CDS.1047 or ERR1022408.contigs.RAST.CDS.1196) and ERR1022408.contigs.RAST.CDS.1046.

Genes: ERR1022408.contigs.RAST.CDS.2671, ERR1022408.contigs.RAST.CDS.988, ERR1022408.contigs.RAST.CDS.1592, ERR1022408.contigs.RAST.CDS.989, ERR1022408.contigs.RAST.CDS.1047, ERR1022408.contigs.RAST.CDS.1196, ERR1022408.contigs.RAST.CDS.1046, ERR1022408.contigs.RAST.CDS.2439